One subsystem of lane121s003972_bin.2.s (franciscozorrilla/soil_auxo), a genome-scale metabolic model of an organism or community that the file does not name: 276 reactions and 8 genes (part 2 of 3).
The model file names no subsystems; reactions are grouped by the subsystem or pathway that their identifiers have in BiGG, VMH, KEGG or MetaCyc, so a group may be only a fragment of its pathway.

reaction | equation | compartment | EC | gene rule | PMID
D-lactate transport via diffusion (extracellular to periplasm) | D-Lactate [extracellular space] <=> D-Lactate [periplasm] | several | - | NODE_232_length_3787_cov_2_633154_3 or NODE_251_length_3624_cov_2_917113_5 or NODE_274_length_3549_cov_4_102247_2 or NODE_605_length_2200_cov_3_329722_1 | -
Ethanolamine transport via diffusion (extracellular) | Ethanolamine [extracellular space] <=> Ethanolamine [periplasm] | several | - | NODE_232_length_3787_cov_2_633154_3 or NODE_251_length_3624_cov_2_917113_5 or NODE_274_length_3549_cov_4_102247_2 or NODE_605_length_2200_cov_3_329722_1 | -
Ethanesulfonate transport via diffusion (extracellular to periplasm) | Ethanesulfonate [extracellular space] <=> Ethanesulfonate [periplasm] | several | - | NODE_232_length_3787_cov_2_633154_3 or NODE_251_length_3624_cov_2_917113_5 or NODE_274_length_3549_cov_4_102247_2 or NODE_503_length_2509_cov_2_819490_2 or NODE_52_length_6728_cov_2_889941_7 or NODE_605_length_2200_cov_3_329722_1 | -
Ethanol transport via diffusion (extracellular to periplasm) | Ethanol [extracellular space] <=> Ethanol [periplasm] | several | - | NODE_232_length_3787_cov_2_633154_3 or NODE_251_length_3624_cov_2_917113_5 or NODE_274_length_3549_cov_4_102247_2 or NODE_503_length_2509_cov_2_819490_2 or NODE_52_length_6728_cov_2_889941_7 or NODE_605_length_2200_cov_3_329722_1 | -
Fructose 6-phosphate transport via diffusion (extracellular to periplasm) | D-Fructose 6-phosphate [extracellular space] <=> D-Fructose 6-phosphate [periplasm] | several | - | NODE_232_length_3787_cov_2_633154_3 or NODE_251_length_3624_cov_2_917113_5 or NODE_274_length_3549_cov_4_102247_2 or NODE_605_length_2200_cov_3_329722_1 | -
Formaldehyde transport via diffusion (extracellular to periplasm) | Formaldehyde [extracellular space] <=> Formaldehyde [periplasm] | several | - | NODE_232_length_3787_cov_2_633154_3 or NODE_251_length_3624_cov_2_917113_5 or NODE_274_length_3549_cov_4_102247_2 or NODE_605_length_2200_cov_3_329722_1 | -
Iron (II) transport via diffusion (extracellular to periplasm) | Fe2+ [extracellular space] <=> Fe2+ [periplasm] | several | - | NODE_232_length_3787_cov_2_633154_3 or NODE_251_length_3624_cov_2_917113_5 or NODE_274_length_3549_cov_4_102247_2 or NODE_503_length_2509_cov_2_819490_2 or NODE_52_length_6728_cov_2_889941_7 or NODE_605_length_2200_cov_3_329722_1 | -
Iron (III) transport via diffusion (extracellular to periplasm) | Iron (Fe3+) [extracellular space] <=> Iron (Fe3+) [periplasm] | several | - | NODE_232_length_3787_cov_2_633154_3 or NODE_251_length_3624_cov_2_917113_5 or NODE_274_length_3549_cov_4_102247_2 or NODE_503_length_2509_cov_2_819490_2 or NODE_52_length_6728_cov_2_889941_7 or NODE_605_length_2200_cov_3_329722_1 | -
Formamide transport via diffusion extracellular to periplasm | Formamide [extracellular space] <=> Formamide [periplasm] | several | - | NODE_232_length_3787_cov_2_633154_3 or NODE_251_length_3624_cov_2_917113_5 or NODE_274_length_3549_cov_4_102247_2 | -
Formate transport via diffusion (extracellular to periplasm) | Formate [extracellular space] <=> Formate [periplasm] | several | - | NODE_232_length_3787_cov_2_633154_3 or NODE_251_length_3624_cov_2_917113_5 or NODE_274_length_3549_cov_4_102247_2 or NODE_503_length_2509_cov_2_819490_2 or NODE_52_length_6728_cov_2_889941_7 or NODE_605_length_2200_cov_3_329722_1 | -
Fructoselysine transporter via diffusion (extracellular) | Fructoselysine [extracellular space] <=> Fructoselysine [periplasm] | several | - | NODE_232_length_3787_cov_2_633154_3 or NODE_251_length_3624_cov_2_917113_5 or NODE_274_length_3549_cov_4_102247_2 or NODE_605_length_2200_cov_3_329722_1 | -
D-fructuronate transport via diffusion (extracellular) | D-Fructuronate [extracellular space] <=> D-Fructuronate [periplasm] | several | - | NODE_232_length_3787_cov_2_633154_3 or NODE_251_length_3624_cov_2_917113_5 or NODE_274_length_3549_cov_4_102247_2 or NODE_605_length_2200_cov_3_329722_1 | -
D-fructose transport via diffusion (extracellular to periplasm) | D-Fructose [extracellular space] <=> D-Fructose [periplasm] | several | - | NODE_232_length_3787_cov_2_633154_3 or NODE_251_length_3624_cov_2_917113_5 or NODE_274_length_3549_cov_4_102247_2 or NODE_605_length_2200_cov_3_329722_1 | -
L-fucose transport via diffusion (extracellular to periplasm) | L-Fucose [extracellular space] <=> L-Fucose [periplasm] | several | - | NODE_232_length_3787_cov_2_633154_3 or NODE_251_length_3624_cov_2_917113_5 or NODE_274_length_3549_cov_4_102247_2 or NODE_605_length_2200_cov_3_329722_1 | -
Fumarate transport via diffusion (extracellular to periplasm) | Fumarate [extracellular space] <=> Fumarate [periplasm] | several | - | NODE_232_length_3787_cov_2_633154_3 or NODE_251_length_3624_cov_2_917113_5 or NODE_274_length_3549_cov_4_102247_2 or NODE_605_length_2200_cov_3_329722_1 | -
Fusidic acid transport via diffusion (extracellular to periplasm) | Fusidic acid [extracellular space] <=> Fusidic acid [periplasm] | several | - | NODE_232_length_3787_cov_2_633154_3 or NODE_251_length_3624_cov_2_917113_5 or NODE_274_length_3549_cov_4_102247_2 or NODE_605_length_2200_cov_3_329722_1 | -
D-glucose 1-phosphate transport via diffusion | D-Glucose 1-phosphate [extracellular space] <=> D-Glucose 1-phosphate [periplasm] | several | - | NODE_232_length_3787_cov_2_633154_3 or NODE_251_length_3624_cov_2_917113_5 or NODE_274_length_3549_cov_4_102247_2 or NODE_605_length_2200_cov_3_329722_1 | -
Glycero-3-phosphocholine transport via diffusion (extracellular to periplasm) | Sn-Glycero-3-phosphocholine [extracellular space] <=> Sn-Glycero-3-phosphocholine [periplasm] | several | - | NODE_232_length_3787_cov_2_633154_3 or NODE_251_length_3624_cov_2_917113_5 or NODE_274_length_3549_cov_4_102247_2 or NODE_605_length_2200_cov_3_329722_1 | -
Glycero-3-phosphoethanolamine transport via diffusion (extracellular to periplasm) | Sn-Glycero-3-phosphoethanolamine [extracellular space] <=> Sn-Glycero-3-phosphoethanolamine [periplasm] | several | - | NODE_232_length_3787_cov_2_633154_3 or NODE_251_length_3624_cov_2_917113_5 or NODE_274_length_3549_cov_4_102247_2 or NODE_605_length_2200_cov_3_329722_1 | -
Glycerophoglycerol transport via diffusion (extracellular to periplasm) | Glycerophosphoglycerol [extracellular space] <=> Glycerophosphoglycerol [periplasm] | several | - | NODE_232_length_3787_cov_2_633154_3 or NODE_251_length_3624_cov_2_917113_5 or NODE_274_length_3549_cov_4_102247_2 or NODE_605_length_2200_cov_3_329722_1 | -
Glycero-3-phospho-1-inositol transport via diffusion (extracellular to periplasm) | Sn-Glycero-3-phospho-1-inositol [extracellular space] <=> Sn-Glycero-3-phospho-1-inositol [periplasm] | several | - | NODE_232_length_3787_cov_2_633154_3 or NODE_251_length_3624_cov_2_917113_5 or NODE_274_length_3549_cov_4_102247_2 or NODE_605_length_2200_cov_3_329722_1 | -
Glycerophosphserine transport via diffusion (extracellular to periplasm) | Glycerophosphoserine [extracellular space] <=> Glycerophosphoserine [periplasm] | several | - | NODE_232_length_3787_cov_2_633154_3 or NODE_251_length_3624_cov_2_917113_5 or NODE_274_length_3549_cov_4_102247_2 or NODE_605_length_2200_cov_3_329722_1 | -
Glucose 6-phosphate transport via diffusion (extracellular to periplasm) | D-Glucose 6-phosphate [extracellular space] <=> D-Glucose 6-phosphate [periplasm] | several | - | NODE_232_length_3787_cov_2_633154_3 or NODE_251_length_3624_cov_2_917113_5 or NODE_274_length_3549_cov_4_102247_2 or NODE_605_length_2200_cov_3_329722_1 | -
D-galactose 1-phosphate transport via diffusion (extracellular to periplasm) | Alpha-D-Galactose 1-phosphate [extracellular space] <=> Alpha-D-Galactose 1-phosphate [periplasm] | several | - | NODE_232_length_3787_cov_2_633154_3 or NODE_251_length_3624_cov_2_917113_5 or NODE_274_length_3549_cov_4_102247_2 or NODE_605_length_2200_cov_3_329722_1 | -
D Galactosamine transport transport via diffusion extracellular to periplasm | D Galactosamine C6H13NO5 [extracellular space] <=> D Galactosamine C6H13NO5 [periplasm] | several | - | NODE_232_length_3787_cov_2_633154_3 or NODE_251_length_3624_cov_2_917113_5 or NODE_605_length_2200_cov_3_329722_1 | -
Beta D-galactose transport via diffusion (extracellular to periplasm) | Beta D-Galactose [extracellular space] <=> Beta D-Galactose [periplasm] | several | - | NODE_232_length_3787_cov_2_633154_3 or NODE_251_length_3624_cov_2_917113_5 or NODE_274_length_3549_cov_4_102247_2 or NODE_605_length_2200_cov_3_329722_1 | -
L-galactonate transport via diffusion (extracellular to periplasm) | L-Galactonate [extracellular space] <=> L-Galactonate [periplasm] | several | - | NODE_232_length_3787_cov_2_633154_3 or NODE_251_length_3624_cov_2_917113_5 or NODE_274_length_3549_cov_4_102247_2 or NODE_605_length_2200_cov_3_329722_1 | -
D-galactonate transport via diffusion (extracellular to periplasm) | D-Galactonate [extracellular space] <=> D-Galactonate [periplasm] | several | - | NODE_232_length_3787_cov_2_633154_3 or NODE_251_length_3624_cov_2_917113_5 or NODE_274_length_3549_cov_4_102247_2 or NODE_605_length_2200_cov_3_329722_1 | -
D-galactarte transport via diffusion (extracellular to periplasm) | D-Galactarate [extracellular space] <=> D-Galactarate [periplasm] | several | - | NODE_232_length_3787_cov_2_633154_3 or NODE_251_length_3624_cov_2_917113_5 or NODE_274_length_3549_cov_4_102247_2 or NODE_605_length_2200_cov_3_329722_1 | -
Galactitol transport via diffusion (extracellular to periplasm) | Galactitol [extracellular space] <=> Galactitol [periplasm] | several | - | NODE_232_length_3787_cov_2_633154_3 or NODE_251_length_3624_cov_2_917113_5 or NODE_274_length_3549_cov_4_102247_2 or NODE_605_length_2200_cov_3_329722_1 | -
D-galacturonate transport via diffusion (extracellular to periplasm) | D-Galacturonate [extracellular space] <=> D-Galacturonate [periplasm] | several | - | NODE_232_length_3787_cov_2_633154_3 or NODE_251_length_3624_cov_2_917113_5 or NODE_274_length_3549_cov_4_102247_2 or NODE_503_length_2509_cov_2_819490_2 or NODE_52_length_6728_cov_2_889941_7 or NODE_605_length_2200_cov_3_329722_1 | -
D-galactose transport via diffusion (extracellular to periplasm) | D-Galactose [extracellular space] <=> D-Galactose [periplasm] | several | - | NODE_232_length_3787_cov_2_633154_3 or NODE_251_length_3624_cov_2_917113_5 or NODE_274_length_3549_cov_4_102247_2 or NODE_605_length_2200_cov_3_329722_1 | -
D-glucosamine 6-phosphate transport via diffusion (extracellular to periplasm) | D-Glucosamine 6-phosphate [extracellular space] <=> D-Glucosamine 6-phosphate [periplasm] | several | - | NODE_232_length_3787_cov_2_633154_3 or NODE_251_length_3624_cov_2_917113_5 or NODE_274_length_3549_cov_4_102247_2 or NODE_605_length_2200_cov_3_329722_1 | -
D-glucosamine transport via diffusion (extracellular to periplasm) | D-Glucosamine [extracellular space] <=> D-Glucosamine [periplasm] | several | - | NODE_232_length_3787_cov_2_633154_3 or NODE_251_length_3624_cov_2_917113_5 or NODE_274_length_3549_cov_4_102247_2 or NODE_605_length_2200_cov_3_329722_1 | -
Gamma-butyrobetaine transport via diffusion (extracellular to periplasm) | Gamma-butyrobetaine [extracellular space] <=> Gamma-butyrobetaine [periplasm] | several | - | NODE_232_length_3787_cov_2_633154_3 or NODE_251_length_3624_cov_2_917113_5 or NODE_274_length_3549_cov_4_102247_2 or NODE_605_length_2200_cov_3_329722_1 | -
GDP transport via diffusion (extracellular to periplasm) | GDP [extracellular space] <=> GDP [periplasm] | several | - | NODE_232_length_3787_cov_2_633154_3 or NODE_251_length_3624_cov_2_917113_5 or NODE_274_length_3549_cov_4_102247_2 or NODE_605_length_2200_cov_3_329722_1 | -
D-gluconate transport via diffusion (extracellular to periplasm) | D-Gluconate [extracellular space] <=> D-Gluconate [periplasm] | several | - | NODE_232_length_3787_cov_2_633154_3 or NODE_251_length_3624_cov_2_917113_5 or NODE_274_length_3549_cov_4_102247_2 or NODE_605_length_2200_cov_3_329722_1 | -
D-glucarate transport via diffusion (extracellular to periplasm) | D-Glucarate [extracellular space] <=> D-Glucarate [periplasm] | several | - | NODE_232_length_3787_cov_2_633154_3 or NODE_251_length_3624_cov_2_917113_5 or NODE_274_length_3549_cov_4_102247_2 or NODE_605_length_2200_cov_3_329722_1 | -
D-glucuronate 1-phosphate transport via diffusion (extracellular to periplasm) | D-Glucuronate 1-phosphate [extracellular space] <=> D-Glucuronate 1-phosphate [periplasm] | several | - | NODE_232_length_3787_cov_2_633154_3 or NODE_251_length_3624_cov_2_917113_5 or NODE_274_length_3549_cov_4_102247_2 or NODE_605_length_2200_cov_3_329722_1 | -
D-glucuronat transport via diffusion (extracellular to periplasm) | D-Glucuronate [extracellular space] <=> D-Glucuronate [periplasm] | several | - | NODE_232_length_3787_cov_2_633154_3 or NODE_251_length_3624_cov_2_917113_5 or NODE_274_length_3549_cov_4_102247_2 or NODE_503_length_2509_cov_2_819490_2 or NODE_52_length_6728_cov_2_889941_7 or NODE_605_length_2200_cov_3_329722_1 | -
Glucose transport via diffusion (extracellular to periplasm) | D-Glucose [extracellular space] <=> D-Glucose [periplasm] | several | - | NODE_232_length_3787_cov_2_633154_3 or NODE_251_length_3624_cov_2_917113_5 or NODE_605_length_2200_cov_3_329722_1 | -
L-glutamine transport via diffusion (extracellular to periplasm) | L-Glutamine [extracellular space] <=> L-Glutamine [periplasm] | several | - | NODE_232_length_3787_cov_2_633154_3 or NODE_251_length_3624_cov_2_917113_5 or NODE_274_length_3549_cov_4_102247_2 or NODE_605_length_2200_cov_3_329722_1 | -
L-glutamate transport via diffusion (extracellular to periplasm) | L-Glutamate [extracellular space] <=> L-Glutamate [periplasm] | several | - | NODE_232_length_3787_cov_2_633154_3 or NODE_251_length_3624_cov_2_917113_5 or NODE_274_length_3549_cov_4_102247_2 or NODE_605_length_2200_cov_3_329722_1 | -
Glyceraldehyde transport via diffusion (extracellular to periplasm) | D-Glyceraldehyde [extracellular space] <=> D-Glyceraldehyde [periplasm] | several | - | NODE_232_length_3787_cov_2_633154_3 or NODE_251_length_3624_cov_2_917113_5 or NODE_274_length_3549_cov_4_102247_2 or NODE_605_length_2200_cov_3_329722_1 | -
Glycine betaine transport via diffusion (extracellular to periplasm) | Glycine betaine [extracellular space] <=> Glycine betaine [periplasm] | several | - | NODE_232_length_3787_cov_2_633154_3 or NODE_251_length_3624_cov_2_917113_5 or NODE_274_length_3549_cov_4_102247_2 or NODE_605_length_2200_cov_3_329722_1 | -
Glycerol-2-phosphate transport via diffusion (extracellular to periplasm) | Glycerol 2-phosphate [extracellular space] <=> Glycerol 2-phosphate [periplasm] | several | - | NODE_232_length_3787_cov_2_633154_3 or NODE_251_length_3624_cov_2_917113_5 or NODE_274_length_3549_cov_4_102247_2 or NODE_605_length_2200_cov_3_329722_1 | -
Glycerol-3-phosphate transport via diffusion (extracellular to periplasm) | Glycerol 3-phosphate [extracellular space] <=> Glycerol 3-phosphate [periplasm] | several | - | NODE_232_length_3787_cov_2_633154_3 or NODE_251_length_3624_cov_2_917113_5 or NODE_274_length_3549_cov_4_102247_2 or NODE_605_length_2200_cov_3_329722_1 | -
D-glycerate transport via diffusion (extracellular to periplasm) | (R)-Glycerate [extracellular space] <=> (R)-Glycerate [periplasm] | several | - | NODE_232_length_3787_cov_2_633154_3 or NODE_251_length_3624_cov_2_917113_5 or NODE_274_length_3549_cov_4_102247_2 or NODE_605_length_2200_cov_3_329722_1 | -
Glycolate transport via diffusion (extracellular to periplasm) | Glycolate [extracellular space] <=> Glycolate [periplasm] | several | - | NODE_232_length_3787_cov_2_633154_3 or NODE_251_length_3624_cov_2_917113_5 or NODE_274_length_3549_cov_4_102247_2 or NODE_605_length_2200_cov_3_329722_1 | -
Glycerol transport via diffusion (extracellular to periplasm) | Glycerol [extracellular space] <=> Glycerol [periplasm] | several | - | NODE_232_length_3787_cov_2_633154_3 or NODE_251_length_3624_cov_2_917113_5 or NODE_274_length_3549_cov_4_102247_2 or NODE_503_length_2509_cov_2_819490_2 or NODE_52_length_6728_cov_2_889941_7 or NODE_605_length_2200_cov_3_329722_1 | -
Glycine transport via diffusion (extracellular to periplasm) | Glycine [extracellular space] <=> Glycine [periplasm] | several | - | NODE_232_length_3787_cov_2_633154_3 or NODE_251_length_3624_cov_2_917113_5 or NODE_274_length_3549_cov_4_102247_2 or NODE_605_length_2200_cov_3_329722_1 | -
GMP transport via diffusion (extracellular to periplasm) | GMP [extracellular space] <=> GMP [periplasm] | several | - | NODE_232_length_3787_cov_2_633154_3 or NODE_251_length_3624_cov_2_917113_5 or NODE_274_length_3549_cov_4_102247_2 or NODE_605_length_2200_cov_3_329722_1 | -
Guanosine transport via diffusion (extracellular to periplasm) | Guanosine [extracellular space] <=> Guanosine [periplasm] | several | - | NODE_232_length_3787_cov_2_633154_3 or NODE_251_length_3624_cov_2_917113_5 or NODE_274_length_3549_cov_4_102247_2 or NODE_605_length_2200_cov_3_329722_1 | -
Glutathione transport via diffusion (extracellular to periplasm) | Reduced glutathione [extracellular space] <=> Reduced glutathione [periplasm] | several | - | NODE_232_length_3787_cov_2_633154_3 or NODE_251_length_3624_cov_2_917113_5 or NODE_274_length_3549_cov_4_102247_2 or NODE_605_length_2200_cov_3_329722_1 | -
GTP transport via diffusion (extracellular to periplasm) | GTP [extracellular space] <=> GTP [periplasm] | several | - | NODE_232_length_3787_cov_2_633154_3 or NODE_251_length_3624_cov_2_917113_5 or NODE_274_length_3549_cov_4_102247_2 or NODE_605_length_2200_cov_3_329722_1 | -
Hydrogen peroxide transport via diffusion (external) | Hydrogen peroxide [extracellular space] <=> Hydrogen peroxide [periplasm] | several | - | NODE_232_length_3787_cov_2_633154_3 or NODE_251_length_3624_cov_2_917113_5 or NODE_274_length_3549_cov_4_102247_2 or NODE_605_length_2200_cov_3_329722_1 (can also be spontaneous) | -
H2O transport via diffusion (extracellular to periplasm) | H2O [extracellular space] <=> H2O [periplasm] | several | - | NODE_232_length_3787_cov_2_633154_3 or NODE_251_length_3624_cov_2_917113_5 or NODE_274_length_3549_cov_4_102247_2 or NODE_312_length_3222_cov_2_410175_4 or NODE_32_length_7428_cov_2_554754_2 or NODE_503_length_2509_cov_2_819490_2 or NODE_52_length_6728_cov_2_889941_7 or NODE_605_length_2200_cov_3_329722_1 (can also be spontaneous) | -
H2s transport via diffusion (extracellular to periplasm) | Hydrogen sulfide [extracellular space] <=> Hydrogen sulfide [periplasm] | several | - | NODE_232_length_3787_cov_2_633154_3 or NODE_251_length_3624_cov_2_917113_5 or NODE_274_length_3549_cov_4_102247_2 or NODE_605_length_2200_cov_3_329722_1 | -
Hydrogen transport via diffusion (extracellular to periplasm) | Hydrogen [extracellular space] <=> Hydrogen [periplasm] | several | - | NODE_232_length_3787_cov_2_633154_3 or NODE_251_length_3624_cov_2_917113_5 or NODE_274_length_3549_cov_4_102247_2 or NODE_503_length_2509_cov_2_819490_2 or NODE_52_length_6728_cov_2_889941_7 or NODE_605_length_2200_cov_3_329722_1 | -
3-hydroxycinnamic acid transport via diffusion (extracellular to periplasm) | 3-hydroxycinnamic acid [extracellular space] <=> 3-hydroxycinnamic acid [periplasm] | several | - | NODE_232_length_3787_cov_2_633154_3 or NODE_251_length_3624_cov_2_917113_5 or NODE_274_length_3549_cov_4_102247_2 or NODE_605_length_2200_cov_3_329722_1 | -
Mercury (Hg+2) transport via diffusion (extracellular to periplasm) | Mercury charged 2 [extracellular space] <=> Mercury charged 2 [periplasm] | several | - | NODE_232_length_3787_cov_2_633154_3 or NODE_251_length_3624_cov_2_917113_5 or NODE_274_length_3549_cov_4_102247_2 or NODE_605_length_2200_cov_3_329722_1 | -
L-histidine transport via diffusion (extracellular to periplasm) | L-Histidine [extracellular space] <=> L-Histidine [periplasm] | several | - | NODE_232_length_3787_cov_2_633154_3 or NODE_251_length_3624_cov_2_917113_5 or NODE_274_length_3549_cov_4_102247_2 or NODE_605_length_2200_cov_3_329722_1 | -
L-homoserine transport via diffusion (extracellular to periplasm) | L-Homoserine [extracellular space] <=> L-Homoserine [periplasm] | several | - | NODE_232_length_3787_cov_2_633154_3 or NODE_251_length_3624_cov_2_917113_5 or NODE_274_length_3549_cov_4_102247_2 or NODE_605_length_2200_cov_3_329722_1 | -
3-(3-hydroxyphenyl)propionate transport via diffusion (extracellular to periplasm) | 3-(3-hydroxy-phenyl)propionate [extracellular space] <=> 3-(3-hydroxy-phenyl)propionate [periplasm] | several | - | NODE_232_length_3787_cov_2_633154_3 or NODE_251_length_3624_cov_2_917113_5 or NODE_274_length_3549_cov_4_102247_2 or NODE_605_length_2200_cov_3_329722_1 | -
Hexanoate transport via diffusion (extracellular to periplasm) | Hexanoate (n-C6:0) [extracellular space] <=> Hexanoate (n-C6:0) [periplasm] | several | - | NODE_232_length_3787_cov_2_633154_3 or NODE_251_length_3624_cov_2_917113_5 or NODE_274_length_3549_cov_4_102247_2 or NODE_605_length_2200_cov_3_329722_1 | -
Hypoxanthine transport via diffusion (extracellular to periplasm) | Hypoxanthine [extracellular space] <=> Hypoxanthine [periplasm] | several | - | NODE_232_length_3787_cov_2_633154_3 or NODE_251_length_3624_cov_2_917113_5 or NODE_274_length_3549_cov_4_102247_2 or NODE_503_length_2509_cov_2_819490_2 or NODE_52_length_6728_cov_2_889941_7 or NODE_605_length_2200_cov_3_329722_1 | -
Proton transport via diffusion (extracellular to periplasm) | H+ [extracellular space] <=> H+ [periplasm] | several | - | NODE_232_length_3787_cov_2_633154_3 or NODE_251_length_3624_cov_2_917113_5 or NODE_274_length_3549_cov_4_102247_2 or NODE_503_length_2509_cov_2_819490_2 or NODE_52_length_6728_cov_2_889941_7 or NODE_605_length_2200_cov_3_329722_1 | -
Citrate transport via diffusion extracellular to periplasm | Isocitrate [extracellular space] <=> Isocitrate [periplasm] | several | - | NODE_232_length_3787_cov_2_633154_3 or NODE_251_length_3624_cov_2_917113_5 or NODE_274_length_3549_cov_4_102247_2 | -
L-idonate transport via diffusion (extracellular to periplasm) | L-Idonate [extracellular space] <=> L-Idonate [periplasm] | several | - | NODE_232_length_3787_cov_2_633154_3 or NODE_251_length_3624_cov_2_917113_5 or NODE_274_length_3549_cov_4_102247_2 or NODE_605_length_2200_cov_3_329722_1 | -
L-isoleucine transport via diffusion (extracellular to periplasm) | L-Isoleucine [extracellular space] <=> L-Isoleucine [periplasm] | several | - | NODE_232_length_3787_cov_2_633154_3 or NODE_251_length_3624_cov_2_917113_5 or NODE_274_length_3549_cov_4_102247_2 or NODE_503_length_2509_cov_2_819490_2 or NODE_52_length_6728_cov_2_889941_7 or NODE_605_length_2200_cov_3_329722_1 | -
IMP transport via diffusion (extracellular to periplasm) | IMP [extracellular space] <=> IMP [periplasm] | several | - | NODE_232_length_3787_cov_2_633154_3 or NODE_251_length_3624_cov_2_917113_5 or NODE_274_length_3549_cov_4_102247_2 or NODE_605_length_2200_cov_3_329722_1 | -
Indole transport via diffusion (extracellular to periplasm) | Indole [extracellular space] <=> Indole [periplasm] | several | - | NODE_232_length_3787_cov_2_633154_3 or NODE_251_length_3624_cov_2_917113_5 or NODE_274_length_3549_cov_4_102247_2 or NODE_605_length_2200_cov_3_329722_1 | -
Inositol transport via diffusion (extracellular to periplasm) | Myo-Inositol [extracellular space] <=> Myo-Inositol [periplasm] | several | - | NODE_232_length_3787_cov_2_633154_3 or NODE_251_length_3624_cov_2_917113_5 or NODE_274_length_3549_cov_4_102247_2 or NODE_605_length_2200_cov_3_329722_1 | -
Isethionate transport via diffusion (extracellular to periplasm) | Isethionic acid [extracellular space] <=> Isethionic acid [periplasm] | several | - | NODE_232_length_3787_cov_2_633154_3 or NODE_251_length_3624_cov_2_917113_5 or NODE_274_length_3549_cov_4_102247_2 or NODE_503_length_2509_cov_2_819490_2 or NODE_52_length_6728_cov_2_889941_7 or NODE_605_length_2200_cov_3_329722_1 | -
Potassium transport via diffusion (extracellular to periplasm) | Potassium [extracellular space] <=> Potassium [periplasm] | several | - | NODE_232_length_3787_cov_2_633154_3 or NODE_251_length_3624_cov_2_917113_5 or NODE_274_length_3549_cov_4_102247_2 or NODE_503_length_2509_cov_2_819490_2 or NODE_52_length_6728_cov_2_889941_7 or NODE_605_length_2200_cov_3_329722_1 | -
L-alanyl-D-glutamate transport via diffusion (extracellular to periplasm) | L-alanine-D-glutamate [extracellular space] <=> L-alanine-D-glutamate [periplasm] | several | - | NODE_232_length_3787_cov_2_633154_3 or NODE_251_length_3624_cov_2_917113_5 or NODE_274_length_3549_cov_4_102247_2 or NODE_605_length_2200_cov_3_329722_1 | -
L-alanyl-L-glutamate transport via diffusion (extracellular to periplasm) | L-alanine-L-glutamate [extracellular space] <=> L-alanine-L-glutamate [periplasm] | several | - | NODE_232_length_3787_cov_2_633154_3 or NODE_251_length_3624_cov_2_917113_5 or NODE_274_length_3549_cov_4_102247_2 or NODE_605_length_2200_cov_3_329722_1 | -
Lactose transport via diffusion (extracellular to periplasm) | Lactose [extracellular space] <=> Lactose [periplasm] | several | - | NODE_232_length_3787_cov_2_633154_3 or NODE_251_length_3624_cov_2_917113_5 or NODE_274_length_3549_cov_4_102247_2 or NODE_605_length_2200_cov_3_329722_1 | -
L-leucine transport via diffusion (extracellular to periplasm) | L-Leucine [extracellular space] <=> L-Leucine [periplasm] | several | - | NODE_232_length_3787_cov_2_633154_3 or NODE_251_length_3624_cov_2_917113_5 or NODE_274_length_3549_cov_4_102247_2 or NODE_503_length_2509_cov_2_819490_2 or NODE_52_length_6728_cov_2_889941_7 or NODE_605_length_2200_cov_3_329722_1 | -
Lipoate transport via diffusion (extracellular to periplasm) | Lipoate [extracellular space] <=> Lipoate [periplasm] | several | - | NODE_232_length_3787_cov_2_633154_3 or NODE_251_length_3624_cov_2_917113_5 or NODE_274_length_3549_cov_4_102247_2 or NODE_605_length_2200_cov_3_329722_1 | -
L-lysine transport via diffusion (extracellular to periplasm) | L-Lysine [extracellular space] <=> L-Lysine [periplasm] | several | - | NODE_232_length_3787_cov_2_633154_3 or NODE_251_length_3624_cov_2_917113_5 or NODE_274_length_3549_cov_4_102247_2 or NODE_503_length_2509_cov_2_819490_2 or NODE_52_length_6728_cov_2_889941_7 or NODE_605_length_2200_cov_3_329722_1 | -
L-Lyxose transport via diffusion (extracellular to periplasm) | L-Lyxose [extracellular space] <=> L-Lyxose [periplasm] | several | - | NODE_232_length_3787_cov_2_633154_3 or NODE_251_length_3624_cov_2_917113_5 or NODE_274_length_3549_cov_4_102247_2 or NODE_605_length_2200_cov_3_329722_1 | -
L-lactate transport via diffusion (extracellular to periplasm) | L-Lactate [extracellular space] <=> L-Lactate [periplasm] | several | - | NODE_232_length_3787_cov_2_633154_3 or NODE_251_length_3624_cov_2_917113_5 or NODE_274_length_3549_cov_4_102247_2 or NODE_605_length_2200_cov_3_329722_1 | -
D-Malate transport via diffusion (extracellular to periplasm) | D-Malate [extracellular space] <=> D-Malate [periplasm] | several | - | NODE_232_length_3787_cov_2_633154_3 or NODE_251_length_3624_cov_2_917113_5 or NODE_274_length_3549_cov_4_102247_2 or NODE_605_length_2200_cov_3_329722_1 | -
Malate transport via diffusion (extracellular to periplasm) | L-Malate [extracellular space] <=> L-Malate [periplasm] | several | - | NODE_232_length_3787_cov_2_633154_3 or NODE_251_length_3624_cov_2_917113_5 or NODE_274_length_3549_cov_4_102247_2 or NODE_605_length_2200_cov_3_329722_1 | -
Mannose 6-phosphate transport via diffusion (extracellular to periplasm) | D-Mannose 6-phosphate [extracellular space] <=> D-Mannose 6-phosphate [periplasm] | several | - | NODE_232_length_3787_cov_2_633154_3 or NODE_251_length_3624_cov_2_917113_5 or NODE_274_length_3549_cov_4_102247_2 or NODE_605_length_2200_cov_3_329722_1 | -
2-O-alpha-mannosyl-D-glycerate transport via diffusion (extracellular to periplasm) | 2(alpha-D-Mannosyl)-D-glycerate [extracellular space] <=> 2(alpha-D-Mannosyl)-D-glycerate [periplasm] | several | - | NODE_232_length_3787_cov_2_633154_3 or NODE_251_length_3624_cov_2_917113_5 or NODE_274_length_3549_cov_4_102247_2 or NODE_605_length_2200_cov_3_329722_1 | -
D-mannose transport via diffusion (extracellular to periplasm) | D-Mannose [extracellular space] <=> D-Mannose [periplasm] | several | - | NODE_232_length_3787_cov_2_633154_3 or NODE_251_length_3624_cov_2_917113_5 or NODE_274_length_3549_cov_4_102247_2 or NODE_605_length_2200_cov_3_329722_1 | -
Melibiose transport via diffusion (extracellular to periplasm) | Melibiose [extracellular space] <=> Melibiose [periplasm] | several | - | NODE_232_length_3787_cov_2_633154_3 or NODE_251_length_3624_cov_2_917113_5 or NODE_274_length_3549_cov_4_102247_2 or NODE_605_length_2200_cov_3_329722_1 | -
Methanol transport via diffusion (extracellular to periplasm) | Methanol [extracellular space] <=> Methanol [periplasm] | several | - | NODE_232_length_3787_cov_2_633154_3 or NODE_251_length_3624_cov_2_917113_5 or NODE_274_length_3549_cov_4_102247_2 or NODE_503_length_2509_cov_2_819490_2 or NODE_52_length_6728_cov_2_889941_7 or NODE_605_length_2200_cov_3_329722_1 (can also be spontaneous) | -
D-methionine transport via diffusion (extracellular to periplasm) | D-Methionine [extracellular space] <=> D-Methionine [periplasm] | several | - | NODE_232_length_3787_cov_2_633154_3 or NODE_251_length_3624_cov_2_917113_5 or NODE_274_length_3549_cov_4_102247_2 or NODE_605_length_2200_cov_3_329722_1 | -

Subsystem: Transport, Outer Membrane Porin